Organism: Rattus norvegicus
Category: Metabolic
Propagated by homology from PW023715

Summary:
A triglyceride (TG, triacylglycerol, TAG, or triacylglyceride) is an ester derived from glycerol and three fatty acids. Triglycerides are the main constituents of body fat in humans and other animals, as well as vegetable fat. They are also present in the blood to enable the bidirectional transference of adipose fat and blood glucose from the liver, and are a major component of human skin oils. (Wikipedia) De novo biosynthesis of triglycerides is also known as the phosphatidic acid pathway, and it is mainly associated with the liver and adipose tissue. All membrane-localized enzymes are coloured dark green in the image. First, dihydroxyacetone phosphate (or glycerone phosphate) from glycolysis is used by the cytosolic enzyme glycerol-3-phosphate dehydrogenase [NAD(+)] to synthesize sn-glycerol 3-phosphate. Second, the mitochondrial outer membrane enzyme glycerol-3-phosphate acyltransferase esterifies an acyl-group to the sn-1 position of sn-glycerol 3-phosphate to form 1-acyl-sn-glycerol 3-phosphate (lysophosphatidic acid or LPA). The next three steps are localized to the endoplasmic reticulum membrane. The enzyme 1-acyl-sn-glycerol-3-phosphate acyltransferase converts LPA into phosphatidic acid (1,2-diacyl-sn-glycerol 3-phosphate) by esterifying an acyl-group to the sn-2 position of the glycerol backbone. Next, magnesium-dependent phosphatidate phosphatase catalyzes the conversion of phosphatidic acid into diacylglycerol. Last, the enzyme diacylglycerol O-acyltransferase synthesizes triacylglycerol from diacylglycerol and a fatty acyl-CoA.

Reactions among these elements:
1. Dihydroxyacetone phosphate + NADH => Glycerol 3-phosphate + NAD; enzyme: Glycerol-3-phosphate dehydrogenase [NAD(+)], cytoplasmic
2. Gondoyl-CoA + Glycerol 3-phosphate => Coenzyme A + LysoPA(20:1(11Z)/0:0); enzyme: Glycerol-3-phosphate acyltransferase (Gpat2)
3. LysoPA(20:1(11Z)/0:0) + Arachidonyl-CoA => Coenzyme A + PA(20:1(11Z)/20:4(5Z,8Z,11Z,14Z)); enzyme: 1-Acyl-sn-glycerol-3-phosphate acyltransferase
4. PA(20:1(11Z)/20:4(5Z,8Z,11Z,14Z)) + Water => DG(20:1(11Z)/20:4(5Z,8Z,11Z,14Z)/0:0) + Phosphate; enzyme: Phosphatidate phosphatase
5. DG(20:1(11Z)/20:4(5Z,8Z,11Z,14Z)/0:0) + γ-Linolenoyl-CoA => TG(20:1(11Z)/20:4(5Z,8Z,11Z,14Z)/18:3(6Z,9Z,12Z)) + Coenzyme A; enzyme: Diacylglycerol O-acyltransferase

Proteins:
Glycerol-3-phosphate dehydrogenase [NAD(+)], cytoplasmic (Gpd1, Q5I0F4)

Metabolites:
Arachidonyl-CoA; Coenzyme A; DG(20:1(11Z)/20:4(5Z,8Z,11Z,14Z)/0:0); Dihydroxyacetone phosphate; Glycerol 3-phosphate; Gondoyl-CoA; Hydrogen Ion; LysoPA(20:1(11Z)/0:0); NAD; NADH; PA(20:1(11Z)/20:4(5Z,8Z,11Z,14Z)); Phosphate; TG(20:1(11Z)/20:4(5Z,8Z,11Z,14Z)/18:3(6Z,9Z,12Z)); Water; γ-Linolenoyl-CoA

Pathway: De Novo Triacylglycerol Biosynthesis TG(20:1(11Z)/20:4(5Z,8Z,11Z,14Z)/18:3(6Z,9Z,12Z)) (PW173451)